EMBL GEMs Ruminococcus albus 7 DSM 20455: Oxidative Phosphorylation
Organism: Ruminococcus albus 7 DSM 20455
8 reactions and 7 genes.
The model file names no subsystems; reactions are grouped by the subsystem or pathway that their identifiers have in BiGG, VMH, KEGG or MetaCyc, so a group may be only a fragment of its pathway.

- ATP [cytosol] + H2O [cytosol] + Calcium [extracellular space] -> ADP [cytosol] + Calcium [cytosol] + H+ [cytosol] + Phosphate [cytosol]. Calcium transport via ABC system (EC 3.6.3.8), encoded by WP_013498225.1.
- 2 H+ [cytosol] + 0.5 O2 [cytosol] + Ubiquinol-8 [cytosol] -> H2O [cytosol] + Ubiquinone-8 [cytosol] + 2 H+ [periplasm]. Cytochrome oxidase bd (ubiquinol-8: 2 protons) (periplasm), no gene assigned.
- L-Lactate + Ubiquinone-8 -> Pyruvate + Ubiquinol-8 in the cytosol. L-Lactate dehydrogenase (ubiquinone) (EC 1.1.2.3), encoded by WP_080557290.1.
- L-Lactate + Menaquinone 8 -> Menaquinol 8 + Pyruvate in the cytosol. L-Lactate dehydrogenase (menaquinone) (EC 1.1.2.3), encoded by WP_080557290.1.
- NAD+ + NADPH -> NADH + NADP+ in the cytosol. NAD transhydrogenase (EC 1.6.1.3), encoded by (WP_013497704.1 and WP_013497706.1) or (WP_013497706.1 and WP_013497958.1) or (WP_013497704.1 and WP_013497705.1 and WP_013497706.1).
- NADH [cytosol] + NADP+ [cytosol] + 2 H+ [extracellular space] -> 2 H+ [cytosol] + NAD+ [cytosol] + NADPH [cytosol]. NAD(P) transhydrogenase (EC 1.6.1.1), encoded by WP_013497706.1 and WP_013497958.1.
- NADH [cytosol] + NADP+ [cytosol] + 2 H+ [periplasm] -> 2 H+ [cytosol] + NAD+ [cytosol] + NADPH [cytosol]. NAD(P) transhydrogenase (periplasm) (EC 1.6.1.1), encoded by (WP_013497704.1 and WP_013497706.1) or (WP_013497706.1 and WP_013497958.1).
- H+ + NADPH + Oxidized thioredoxin -> NADP+ + Reduced thioredoxin in the cytosol. Thioredoxin reductase (NADPH) (EC 1.8.1.9), encoded by WP_013499744.1.

Genes: WP_013498225.1, WP_080557290.1, WP_013497704.1, WP_013497706.1, WP_013497958.1, WP_013497705.1, WP_013499744.1